Catabacter (bioasp/seed2lp): Reactions with no subsystem
Organism: Christensenella hongkongensis
17 reactions and 14 genes.

1. Alcohol dehydrogenase (propanol) (ALCD3), EC 1.1.1.202
   NAD+ + 1-Propanol <=> H+ + NADH + Propanal  (cytosol)
   Genes: WP_052740538.1

2. Alcohol dehydrogenase (butanol) NADP depnedent (ALCD4y), EC 1.1.1, 1.1.1.-, 1.1.1.1
   NADP+ + Butanol => Butanal + H+ + NADPH  (cytosol)
   Genes: WP_046442223.1

3. Glutathione peroxidase (GTHPe_1)
   Oxidized glutathione + 2 H2O <=> 2 Reduced glutathione + Hydrogen peroxide  (extracellular space)
   Genes: WP_046443075.1

4. 3 hydroxyacyl CoA dehydrogenase  acetoacetyl CoA (HACD1_2)
   Acetoacetyl-CoA + H+ + NADH <=> NAD+ + S 3 Hydroxybutyryl CoA  (cytosol)
   Genes: WP_046443989.1

5. 3 hydroxyacyl CoA dehydratase  3 hydroxybutanoyl CoA (ECOAH1_2)
   S 3 Hydroxybutyryl CoA <=> Crotonoyl-CoA + H2O  (cytosol)

6. IMP cyclohydrolase (ICH), EC 3.5.4.10
   5-Formamido-1-(5-phospho-D-ribosyl)imidazole-4-carboxamide => H2O + IMP  (cytosol)
   Genes: WP_046443045.1

7. Acetohydroxy acid isomeroreductase (KARA1i), EC 1.1.1.86
   (S)-2-Acetolactate + H+ + NADPH => (R)-2,3-Dihydroxy-3-methylbutanoate + NADP+  (cytosol)
   Genes: WP_082103506.1

8. Nicotinate phosphoribosyltransferase (NCTPPRT)
   Nicotinate D-ribonucleotide + Diphosphate <=> H+ + Nicotinate + 5-Phospho-alpha-D-ribose 1-diphosphate  (cytosol)
   Genes: WP_046444390.1

9. NADH oxidase (NOX), EC 1.6.3.3
   H+ + NADH + O2 => Hydrogen peroxide + NAD+  (cytosol)
   Genes: WP_046441980.1 and WP_046441981.1

10. Phosphoglycerate kinase (PGK_1)
   3-Phospho-D-glyceroyl phosphate + ADP <=> 3-Phospho-D-glycerate + ATP  (cytosol)
   Genes: WP_046442807.1

11. SCYSSL (SCYSSL_1)
   2 Reduced glutathione + S-Sulfo-L-cysteine <=> L-Cysteine + Oxidized glutathione + H+ + Sulfite  (cytosol)

12. Biomass reaction (Growth)
   0.000215957 10-Formyltetrahydrofolate + 0.497466 L-Alanine + 0.000215957 S-Adenosyl-L-methionine + 0.286451 L-Arginine + 0.233442 L-Asparagine + 0.233442 L-Aspartate + 52.4155 ATP + 0.00504062 Calcium + 0.00504062 Chloride + 0.000557809 CoA + 9.68419e-05 Co2+ + 0.129292 CTP + 0.000686609 Cu2+ + 0.0886878 L-Cysteine + 0.0253397 DATP + 0.0261638 DCTP + 0.0261638 DGTP + 0.0253397 DTTP + 0.000215957 FAD + 0.00650293 Fe2+ + 0.00756142 Fe3+ + 0.254849 L-Glutamine + 0.254849 L-Glutamate + 0.59329 Glycine + 0.208303 GTP + 47.0666 H2O + 0.0917461 L-Histidine + 0.281354 L-Isoleucine + 0.189029 Potassium + 0.436303 L-Leucine + 0.332324 L-Lysine + 0.148832 L-Methionine + 0.00840103 Magnesium + 0.000215957 5,10-Methylenetetrahydrofolate + 0.000669178 Mn2+ + 9.68419e-05 Menaquinol 8 + 0.00177318 NAD+ + 0.000432883 NADP+ + 0.179414 L-Phenylalanine + 0.214074 L-Proline + 0.000215957 Pyridoxal 5'-phosphate + 0.000215957 Riboflavin + 0.208977 L-Serine + 0.004201 Sulfate + 0.000215957 5,6,7,8-Tetrahydrofolate + 0.000215957 Thiamine diphosphate + 0.245675 L-Threonine + 0.0550478 L-Tryptophan + 0.133541 L-Tyrosine + 0.0968419 Undecaprenyl-diphospho-N-acetylmuramoyl-(N-acetylglucosamine)-L-ala-D-glu-meso-2,6-diaminopimeloyl-D-ala-D-ala + 0.139553 UTP + 0.409798 L-Valine + 0.000330231 Zinc => 52.2462 ADP + 52.2462 H+ + 52.242 Phosphate + 0.749462 Diphosphate  (cytosol)

13. Oxygen Independent coproporphyrinogen-III oxidase (CPPPGOAN2_1)
   2 S-Adenosyl-L-methionine + Coproporphyrinogen III + 2 NADPH + 2 Ferredoxin (oxidized form 4:2) => 2 CO2 + 2 5'-Deoxyadenosine + 2 H+ + 2 L-Methionine + 2 NADP+ + Protoporphyrinogen IX + 2 Ferredoxin (reduced form 4:2)  (cytosol)
   Genes: WP_046443752.1

14. Ferredoxin : nadp reductase (FRNDPR2r_1)
   H+ + NADH + 2 NADP+ + Ferredoxin (reduced form 4:2) => NAD+ + 2 NADPH + Ferredoxin (oxidized form 4:2)  (cytosol)
   Genes: WP_046442784.1

15. Pyruvate synthase (POR_2)
   CoA + Pyruvate + Ferredoxin (oxidized form 4:2) <=> Acetyl-CoA + CO2 + H+ + Ferredoxin (reduced form 4:2)  (cytosol)
   Genes: WP_046443214.1

16. Cysteine transaminase irreversible (CYSTAi), EC 2.6.1.3
   L-Glutamate + Mercaptopyruvate => 2-Oxoglutarate + L-Cysteine  (cytosol)

17. LL-diaminopimelate aminotransferase (DAPNH4T), EC 2.6.1.83
   LL-2,6-Diaminoheptanedioate + 2-Oxoglutarate => L-Glutamate + H+ + H2O + 2,3,4,5-Tetrahydrodipicolinate  (cytosol)
   Genes: WP_046444008.1